Cardiolipin Biosynthesis CL(i-16:0/17:0/17:0/18:2(9Z,11Z)) (PW323542)

Organism: Mus musculus
Category: Metabolic
Propagated by homology from PW239549

Summary:
Cardiolipin (CL) is an important component of the inner mitochondrial membrane where it constitutes about 20% of the total lipid composition. It is essential for the optimal function of numerous enzymes that are involved in mitochondrial energy metabolism (Wikipedia). Cardiolipin biosynthesis occurs mainly in the mitochondria, but there also exists an alternative synthesis route for CDP-diacylglycerol that takes place in the endoplasmic reticulum. This second route may supplement this pathway. All membrane-localized enzymes are coloured dark green in the image. First, dihydroxyacetone phosphate (or glycerone phosphate) from glycolysis is used by the cytosolic enzyme glycerol-3-phosphate dehydrogenase [NAD(+)] to synthesize sn-glycerol 3-phosphate. Second, the mitochondrial outer membrane enzyme glycerol-3-phosphate acyltransferase esterifies an acyl-group to the sn-1 position of sn-glycerol 3-phosphate to form 1-acyl-sn-glycerol 3-phosphate (lysophosphatidic acid or LPA). Third, the enzyme 1-acyl-sn-glycerol-3-phosphate acyltransferase converts LPA into phosphatidic acid (PA or 1,2-diacyl-sn-glycerol 3-phosphate) by esterifying an acyl-group to the sn-2 position of the glycerol backbone. PA is then transferred to the inner mitochondrial membrane to continue cardiolipin synthesis. Fourth, magnesium-dependent phosphatidate cytidylyltransferase catalyzes the conversion of PA into CDP-diacylglycerol. Fifth, CDP-diacylglycerol--glycerol-3-phosphate 3-phosphatidyltransferase synthesizes phosphatidylglycerophosphate (PGP). Sixth, phosphatidylglycerophosphatase and protein-tyrosine phosphatase dephosphorylates PGP to form phosphatidylglycerol (PG). Last, cardiolipin synthase catalyzes the synthesis of cardiolipin by transferring a phosphatidyl group from a second CDP-diacylglycerol to PG. It requires a divalent metal cation cofactor.

Proteins:
Glycerol-3-phosphate dehydrogenase [NAD(+)], cytoplasmic (Gpd1, P13707); Glycerol-3-phosphate dehydrogenase [NAD(+)], cytoplasmic (Gpd1, Q5DTS5); 1-Acyl-sn-glycerol-3-phosphate acyltransferase epsilon (Agpat5, Q9D1E8); 1-acyl-sn-glycerol-3-phosphate acyltransferase epsilon (Agpat5, Q8CGN6); Phosphatidate cytidylyltransferase 2 (Cds2, Q99L43); Phosphatidate cytidylyltransferase 2 (Cds2, Q6NSU1); CDP-diacylglycerol--glycerol-3-phosphate 3-phosphatidyltransferase, mitochondrial (Pgs1, Q8BHF7); CDP-diacylglycerol--glycerol-3-phosphate 3-phosphatidyltransferase, mitochondrial (Pgs1, Q8R4R7); Phosphatidylglycerophosphatase and protein-tyrosine phosphatase 1 (Ptpmt1, Q66GT5); Phosphatidylglycerophosphatase and protein-tyrosine phosphatase 1 (Ptpmt1, Q9D622); Glycerol-3-phosphate acyltransferase; Cardiolipin synthase

Genes in the diagram:
Gpam, Crls1

Metabolites:
Coenzyme A; Cytidine monophosphate; Cytidine triphosphate; Dihydroxyacetone phosphate; Glycerol 3-phosphate; Heptadecanoyl-CoA; Hydrogen Ion; Isohexadecanoyl-CoA; NAD; NADH; PG(16:0/16:0); Phosphate; Pyrophosphate; Water

Reactions among these elements:
1. Dihydroxyacetone phosphate + NADH => Glycerol 3-phosphate + NAD; catalyst: Glycerol-3-phosphate dehydrogenase [NAD(+)], cytoplasmic (Gpd1)